Path2Models BMID000000141528: Isoquinoline alkaloid biosynthesis
Organism: Rickettsia prowazekii str. Chernikova
2 reactions and 1 gene.
The model assigns no subsystems; reactions are grouped by the KEGG pathway of their KEGG reaction, so a group may be only a fragment of its pathway. Arrows are two-way because the pipeline did not curate directions.

1. L-tyrosine:2-oxoglutarate aminotransferase (MNXR32524_i), EC 2.6.1.1, 2.6.1.5, 2.6.1.57, 2.6.1.9
   2-oxoglutarate + L-tyrosine zwitterion <-> 3-(4-hydroxyphenyl)pyruvate + L-glutamate  (intracellular)
   Genes: M9W_RS00450
   KEGG R00734

2. L-Tyrosine:oxygen oxidoreductase (deaminating) (MNXR14134_i), EC 1.4.3.2
   H(+) + H2O + dioxygen + L-tyrosine zwitterion <-> H(+) + NH4(+) + 3-(4-hydroxyphenyl)pyruvate + hydrogen peroxide  (intracellular)
   Genes: M9W_RS00450
   KEGG R00729